Glycerophospholipid metabolism in Aliivibrio salmonicida (part 2 of 2)
Subsystem of Aliivibrio_salmonicida_A_NWS_MAG_00012_testmultiplegenomes (TheMEMOLab/SalmonMicrobialGenomeAtlas_SMGA), a genome-scale metabolic model of Aliivibrio salmonicida. It holds 123 reactions and 28 genes.

63. CDP-diacylglycerol synthetase (n-C18:0), EC 2.7.7.41
   CTP + H+ + 1,2-dioctadecanoyl-sn-glycerol 3-phosphate -> CDP-1,2-dioctadecanoylglycerol + Diphosphate  (cytosol)
   Genes: Aliivibrio_salmonicida_A_NWS_MAG_00012__testmultiplegenomes.RAST.CDS.320

64. Phosphatidylglycerol synthase (n-C18:0), EC 2.7.8.5
   CDP-1,2-dioctadecanoylglycerol + Glycerol 3-phosphate -> CMP + H+ + Phosphatidylglycerophosphate (dioctadecanoyl, n-C18:0)  (cytosol)
   Genes: Aliivibrio_salmonicida_A_NWS_MAG_00012__testmultiplegenomes.RAST.CDS.356

65. phosphatidylglycerol phosphate phosphatase (n-C18:0), EC 3.1.3.27
   H2O + Phosphatidylglycerophosphate (dioctadecanoyl, n-C18:0) -> Phosphatidylglycerol (dioctadecanoyl, n-C18:0) + phosphate  (cytosol)
   Genes: Aliivibrio_salmonicida_A_NWS_MAG_00012__testmultiplegenomes.RAST.CDS.1538 or Aliivibrio_salmonicida_A_NWS_MAG_00012__testmultiplegenomes.RAST.CDS.1306

66. stearoyl-cardiolipin synthase
   2 Phosphatidylglycerol (dioctadecanoyl, n-C18:0) <-> cardiolipin (tetraoctadecanoyl, n-C18:0) + Glycerol  (cytosol)

67. Glycerol Kinase, EC 2.7.1.30
   ATP + Glycerol -> ADP + Glycerol 3-phosphate + H+  (cytosol)
   Genes: Aliivibrio_salmonicida_A_NWS_MAG_00012__testmultiplegenomes.RAST.CDS.11

68. glycerol-3-phosphate acyltransferase (C18:1), EC 2.3.1.15
   Glycerol 3-phosphate + cis-octadec-11-enoyl-[acyl-carrier protein] (n-C18:1) -> 1-octadec-11-enoyl-sn-glycerol 3-phosphate + acyl carrier protein  (cytosol)
   Genes: Aliivibrio_salmonicida_A_NWS_MAG_00012__testmultiplegenomes.RAST.CDS.451

69. 1-octadec-7-enoyl-sn-glycerol 3-phosphate O-acyltransferase (n-C18:1), EC 2.3.1.51
   1-octadec-11-enoyl-sn-glycerol 3-phosphate + cis-octadec-11-enoyl-[acyl-carrier protein] (n-C18:1) -> acyl carrier protein + 1,2-dioctadec-11-enoyl-sn-glycerol 3-phosphate  (cytosol)
   Genes: Aliivibrio_salmonicida_A_NWS_MAG_00012__testmultiplegenomes.RAST.CDS.223 or Aliivibrio_salmonicida_A_NWS_MAG_00012__testmultiplegenomes.RAST.CDS.47

70. CDP-diacylglycerol synthetase (n-C18:1), EC 2.7.7.41
   CTP + H+ + 1,2-dioctadec-11-enoyl-sn-glycerol 3-phosphate -> CDP-1,2-dioctadec-11-enoylglycerol + Diphosphate  (cytosol)
   Genes: Aliivibrio_salmonicida_A_NWS_MAG_00012__testmultiplegenomes.RAST.CDS.320

71. Phosphatidylglycerol synthase (n-C18:1), EC 2.7.8.5
   CDP-1,2-dioctadec-11-enoylglycerol + Glycerol 3-phosphate -> CMP + H+ + Phosphatidylglycerophosphate (dioctadec-11-enoyl, n-C18:1)  (cytosol)
   Genes: Aliivibrio_salmonicida_A_NWS_MAG_00012__testmultiplegenomes.RAST.CDS.356

72. phosphatidylglycerol phosphate phosphatase (n-C18:1), EC 3.1.3.27
   H2O + Phosphatidylglycerophosphate (dioctadec-11-enoyl, n-C18:1) -> Phosphatidylglycerol (dioctadec-11-enoyl, n-C18:1) + phosphate  (cytosol)
   Genes: Aliivibrio_salmonicida_A_NWS_MAG_00012__testmultiplegenomes.RAST.CDS.1538 or Aliivibrio_salmonicida_A_NWS_MAG_00012__testmultiplegenomes.RAST.CDS.1306

73. Lysophospholipase L1 (2-acylglycerophosphotidate, n-C18:1)
   1-octadec-11-enoyl-sn-glycerol 3-phosphate + H2O -> Glycerol 3-phosphate + H+ + octadecenoate (n-C18:1)  (cytosol)
   Genes: (Aliivibrio_salmonicida_A_NWS_MAG_00012__testmultiplegenomes.RAST.CDS.1985 or Aliivibrio_salmonicida_A_NWS_MAG_00012__testmultiplegenomes.RAST.CDS.1497) or (Aliivibrio_salmonicida_A_NWS_MAG_00012__testmultiplegenomes.RAST.CDS.2821 or Aliivibrio_salmonicida_A_NWS_MAG_00012__testmultiplegenomes.RAST.CDS.2364)

74. anteisopentadecanoyl-glycerol-3-phosphate O-acyltransferase
   fa4coa,Anteiso-C15:0 CoA Anteisopentadecanoyl-CoA + Glycerol 3-phosphate + H+ -> 1-anteisopentadecanoyl-sn-glycerol 3-phosphate (12-methyl-tetradecanoyl, anteiso-C15) + CoA  (cytosol)
   Genes: Aliivibrio_salmonicida_A_NWS_MAG_00012__testmultiplegenomes.RAST.CDS.451

75. anteisoheptadecanoyl-glycerol-3-phosphate O-acyltransferase
   fa12coa,Anteiso-C17:0 CoA Anteisoheptadecanoyl-CoA + Glycerol 3-phosphate -> 1-anteisoheptadecanoyl-sn-glycerol 3-phosphate (14-methyl-hexadecanoyl, anteiso-C17) + CoA  (cytosol)
   Genes: Aliivibrio_salmonicida_A_NWS_MAG_00012__testmultiplegenomes.RAST.CDS.451

76. isotetradecanoyl-glycerol-3-phosphate O-acyltransferase
   Glycerol 3-phosphate + H+ + fa1coa,Iso-C14:0 CoA Isotetradecanoyl-CoA -> 1-isotetradecanoyl-sn-glycerol 3-phosphate (12-methyl-tridecanoyl, iso-C14) + CoA  (cytosol)
   Genes: Aliivibrio_salmonicida_A_NWS_MAG_00012__testmultiplegenomes.RAST.CDS.451

77. isopentadecanoyl-glycerol-3-phosphate O-acyltransferase
   Glycerol 3-phosphate + H+ + fa3coa,Iso-C15:0 CoA Isopentadecanoyl-CoA -> 1-isopentadecanoyl-sn-glycerol 3-phosphate (13-methyl-tetradecanoyl, iso-C15) + CoA  (cytosol)
   Genes: Aliivibrio_salmonicida_A_NWS_MAG_00012__testmultiplegenomes.RAST.CDS.451

78. isohexadecanoyl-glycerol-3-phosphate O-acyltransferase
   Glycerol 3-phosphate + H+ + fa6coa,Iso-C16:0 CoA Isohexadecanoyl-CoA -> 1-isohexadecanoyl-sn-glycerol 3-phosphate (14-methyl-pentadecanoyl, iso-C16) + CoA  (cytosol)
   Genes: Aliivibrio_salmonicida_A_NWS_MAG_00012__testmultiplegenomes.RAST.CDS.451

79. isoheptadecanoyl-glycerol-3-phosphate O-acyltransferase
   Glycerol 3-phosphate + fa11coa, Iso-C17:0 CoA Isoheptadecanoyl-CoA -> 1-isoheptadecanoyl-sn-glycerol 3-phosphate (15-methyl-hexadecanoyl, iso-C17) + CoA  (cytosol)
   Genes: Aliivibrio_salmonicida_A_NWS_MAG_00012__testmultiplegenomes.RAST.CDS.451

80. Glycerol-3-Phosphate Dehydrogenase (NAD), EC 1.1.1.8, 1.1.1.94
   Glycerol 3-phosphate + NAD+ <-> Dihydroxyacetone phosphate + H+ + NADH  (cytosol)
   Genes: Aliivibrio_salmonicida_A_NWS_MAG_00012__testmultiplegenomes.RAST.CDS.2779 or Aliivibrio_salmonicida_A_NWS_MAG_00012__testmultiplegenomes.RAST.CDS.1401

81. Alkaline Phosphatase, EC 3.1.3, 3.1.3.1, 3.1.3.2
   Dihydroxyacetone phosphate + H2O -> glycerone + phosphate  (cytosol)
   Genes: Aliivibrio_salmonicida_A_NWS_MAG_00012__testmultiplegenomes.RAST.CDS.2870 or Aliivibrio_salmonicida_A_NWS_MAG_00012__testmultiplegenomes.RAST.CDS.411

82. glycerol-3-phosphate dehydrogenase (NADP), EC 1.1.1.94
   Glycerol 3-phosphate + NADP+ -> Dihydroxyacetone phosphate + H+ + NADPH  (cytosol)
   Genes: Aliivibrio_salmonicida_A_NWS_MAG_00012__testmultiplegenomes.RAST.CDS.2779 or Aliivibrio_salmonicida_A_NWS_MAG_00012__testmultiplegenomes.RAST.CDS.1401

83. glycerol-3-phosphate dehydrogenase (ubiquinone-8)
   Glycerol 3-phosphate + Ubiquinone-8 -> Dihydroxyacetone phosphate + Ubiquinol-8  (cytosol)
   Genes: Aliivibrio_salmonicida_A_NWS_MAG_00012__testmultiplegenomes.RAST.CDS.9 or Aliivibrio_salmonicida_A_NWS_MAG_00012__testmultiplegenomes.RAST.CDS.4 or (Aliivibrio_salmonicida_A_NWS_MAG_00012__testmultiplegenomes.RAST.CDS.2 and Aliivibrio_salmonicida_A_NWS_MAG_00012__testmultiplegenomes.RAST.CDS.3)

84. glycerol-3-phosphate dehydrogenase (menaquinone-8)
   Glycerol 3-phosphate + Menaquinone 8 -> Dihydroxyacetone phosphate + Menaquinol 8  (cytosol)
   Genes: Aliivibrio_salmonicida_A_NWS_MAG_00012__testmultiplegenomes.RAST.CDS.9 or (Aliivibrio_salmonicida_A_NWS_MAG_00012__testmultiplegenomes.RAST.CDS.3 and Aliivibrio_salmonicida_A_NWS_MAG_00012__testmultiplegenomes.RAST.CDS.2)

85. glycerol-3-phosphate dehydrogenase (demethylmenaquinone-8), EC 1.1.99.5
   2-Demethylmenaquinone 8 + Glycerol 3-phosphate -> 2-Demethylmenaquinol 8 + Dihydroxyacetone phosphate  (cytosol)
   Genes: Aliivibrio_salmonicida_A_NWS_MAG_00012__testmultiplegenomes.RAST.CDS.9 or (Aliivibrio_salmonicida_A_NWS_MAG_00012__testmultiplegenomes.RAST.CDS.2 and Aliivibrio_salmonicida_A_NWS_MAG_00012__testmultiplegenomes.RAST.CDS.3)

86. glycerol 3 phosphate dehydrogenase FAD irreversible
   FAD + Glycerol 3-phosphate -> Dihydroxyacetone phosphate + FADH2  (cytosol)
   Genes: Aliivibrio_salmonicida_A_NWS_MAG_00012__testmultiplegenomes.RAST.CDS.2 or Aliivibrio_salmonicida_A_NWS_MAG_00012__testmultiplegenomes.RAST.CDS.3 or Aliivibrio_salmonicida_A_NWS_MAG_00012__testmultiplegenomes.RAST.CDS.9

87. Phosphatidylserine syntase (n-C18:0), EC 2.7.8.8
   CDP-1,2-dioctadecanoylglycerol + L-serine -> CMP + H+ + phosphatidylserine (dioctadecanoyl, n-C18:0)  (cytosol)

88. Phosphatidylserine decarboxylase (n-C18:0), EC 4.1.1.65
   H+ + phosphatidylserine (dioctadecanoyl, n-C18:0) -> CO2 + phosphatidylethanolamine (dioctadecanoyl, n-C18:0)  (cytosol)
   Genes: Aliivibrio_salmonicida_A_NWS_MAG_00012__testmultiplegenomes.RAST.CDS.2677 or Aliivibrio_salmonicida_A_NWS_MAG_00012__testmultiplegenomes.RAST.CDS.2609

89. Phospholipase A1 (phosphatidate, n-C18:0)
   H2O + 1,2-dioctadecanoyl-sn-glycerol 3-phosphate -> 2-octadecanoyl-sn-glycerol 3-phosphate + octadecanoate (n-C18:0)  (cytosol)
   Genes: Aliivibrio_salmonicida_A_NWS_MAG_00012__testmultiplegenomes.RAST.CDS.919

90. Lysophospholipase L2 (2-acylglycerophosphotidate, n-C18:0), EC 3.1.1.5
   2-octadecanoyl-sn-glycerol 3-phosphate + H2O -> Glycerol 3-phosphate + 2 H+ + octadecanoate (n-C18:0)  (cytosol)
   Genes: (Aliivibrio_salmonicida_A_NWS_MAG_00012__testmultiplegenomes.RAST.CDS.1985 or Aliivibrio_salmonicida_A_NWS_MAG_00012__testmultiplegenomes.RAST.CDS.1497) or (Aliivibrio_salmonicida_A_NWS_MAG_00012__testmultiplegenomes.RAST.CDS.2364 or Aliivibrio_salmonicida_A_NWS_MAG_00012__testmultiplegenomes.RAST.CDS.2821)

91. Lysophospholipase L1 (2-acylglycerophosphotidate, n-C18:0)
   1-octadecanoyl-sn-glycerol 3-phosphate + H2O -> Glycerol 3-phosphate + H+ + octadecanoate (n-C18:0)  (cytosol)
   Genes: (Aliivibrio_salmonicida_A_NWS_MAG_00012__testmultiplegenomes.RAST.CDS.1985 or Aliivibrio_salmonicida_A_NWS_MAG_00012__testmultiplegenomes.RAST.CDS.1497) or (Aliivibrio_salmonicida_A_NWS_MAG_00012__testmultiplegenomes.RAST.CDS.2821 or Aliivibrio_salmonicida_A_NWS_MAG_00012__testmultiplegenomes.RAST.CDS.2364)

92. Lysophospholipase L2 (2-acylglycerophosphotidate, n-C14:0), EC 3.1.1.5
   2-tetradecanoyl-sn-glycerol 3-phosphate + H2O -> Glycerol 3-phosphate + 2 H+ + tetradecanoate (n-C14:0)  (cytosol)
   Genes: (Aliivibrio_salmonicida_A_NWS_MAG_00012__testmultiplegenomes.RAST.CDS.1985 or Aliivibrio_salmonicida_A_NWS_MAG_00012__testmultiplegenomes.RAST.CDS.1497) or (Aliivibrio_salmonicida_A_NWS_MAG_00012__testmultiplegenomes.RAST.CDS.2821 or Aliivibrio_salmonicida_A_NWS_MAG_00012__testmultiplegenomes.RAST.CDS.2364)

93. Lysophospholipase L2 (2-acylglycerophosphotidate, n-C14:1), EC 3.1.1.5
   2-tetradec-7-enoyl-sn-glycerol 3-phosphate + H2O -> Glycerol 3-phosphate + 2 H+ + tetradecenoate (n-C14:1)  (cytosol)
   Genes: (Aliivibrio_salmonicida_A_NWS_MAG_00012__testmultiplegenomes.RAST.CDS.1985 or Aliivibrio_salmonicida_A_NWS_MAG_00012__testmultiplegenomes.RAST.CDS.1497) or (Aliivibrio_salmonicida_A_NWS_MAG_00012__testmultiplegenomes.RAST.CDS.2821 or Aliivibrio_salmonicida_A_NWS_MAG_00012__testmultiplegenomes.RAST.CDS.2364)

94. Lysophospholipase L2 (2-acylglycerophosphotidate, n-C16:0), EC 3.1.1.5
   2-hexadecanoyl-sn-glycerol 3-phosphate + H2O -> Glycerol 3-phosphate + 2 H+ + Hexadecanoate (n-C16:0)  (cytosol)
   Genes: (Aliivibrio_salmonicida_A_NWS_MAG_00012__testmultiplegenomes.RAST.CDS.1985 or Aliivibrio_salmonicida_A_NWS_MAG_00012__testmultiplegenomes.RAST.CDS.1497) or (Aliivibrio_salmonicida_A_NWS_MAG_00012__testmultiplegenomes.RAST.CDS.2364 or Aliivibrio_salmonicida_A_NWS_MAG_00012__testmultiplegenomes.RAST.CDS.2821)

95. Lysophospholipase L2 (2-acylglycerophosphotidate, n-C16:1)
   2-hexadec-9-enoyl-sn-glycerol 3-phosphate + H2O -> Glycerol 3-phosphate + 2 H+ + Hexadecenoate (n-C16:1)  (cytosol)
   Genes: (Aliivibrio_salmonicida_A_NWS_MAG_00012__testmultiplegenomes.RAST.CDS.1497 or Aliivibrio_salmonicida_A_NWS_MAG_00012__testmultiplegenomes.RAST.CDS.1985) or (Aliivibrio_salmonicida_A_NWS_MAG_00012__testmultiplegenomes.RAST.CDS.2821 or Aliivibrio_salmonicida_A_NWS_MAG_00012__testmultiplegenomes.RAST.CDS.2364)

96. Lysophospholipase L2 (2-acylglycerophosphotidate, n-C18:1)
   2-octadec-11-enoyl-sn-glycerol 3-phosphate + H2O -> Glycerol 3-phosphate + 2 H+ + octadecenoate (n-C18:1)  (cytosol)
   Genes: (Aliivibrio_salmonicida_A_NWS_MAG_00012__testmultiplegenomes.RAST.CDS.1985 or Aliivibrio_salmonicida_A_NWS_MAG_00012__testmultiplegenomes.RAST.CDS.1497) or (Aliivibrio_salmonicida_A_NWS_MAG_00012__testmultiplegenomes.RAST.CDS.2364 or Aliivibrio_salmonicida_A_NWS_MAG_00012__testmultiplegenomes.RAST.CDS.2821)

97. Lysophospholipase L2 (2-acylglycerophosphoethanolamine, n-C12:0)
   2-Acyl-sn-glycero-3-phosphoethanolamine (n-C12:0) + H2O -> laurate + sn-Glycero-3-phosphoethanolamine + H+  (cytosol)
   Genes: (Aliivibrio_salmonicida_A_NWS_MAG_00012__testmultiplegenomes.RAST.CDS.1497 or Aliivibrio_salmonicida_A_NWS_MAG_00012__testmultiplegenomes.RAST.CDS.1985) or (Aliivibrio_salmonicida_A_NWS_MAG_00012__testmultiplegenomes.RAST.CDS.2364 or Aliivibrio_salmonicida_A_NWS_MAG_00012__testmultiplegenomes.RAST.CDS.2821)

98. Lysophospholipase L2 (2-acylglycerophosphoethanolamine, n-C14:0)
   2-Acyl-sn-glycero-3-phosphoethanolamine (n-C14:0) + H2O -> sn-Glycero-3-phosphoethanolamine + H+ + tetradecanoate (n-C14:0)  (cytosol)
   Genes: (Aliivibrio_salmonicida_A_NWS_MAG_00012__testmultiplegenomes.RAST.CDS.1985 or Aliivibrio_salmonicida_A_NWS_MAG_00012__testmultiplegenomes.RAST.CDS.1497) or (Aliivibrio_salmonicida_A_NWS_MAG_00012__testmultiplegenomes.RAST.CDS.2821 or Aliivibrio_salmonicida_A_NWS_MAG_00012__testmultiplegenomes.RAST.CDS.2364)

99. Lysophospholipase L2 (2-acylglycerophosphoethanolamine, n-C14:1)
   2-Acyl-sn-glycero-3-phosphoethanolamine (n-C14:1) + H2O -> sn-Glycero-3-phosphoethanolamine + H+ + tetradecenoate (n-C14:1)  (cytosol)
   Genes: (Aliivibrio_salmonicida_A_NWS_MAG_00012__testmultiplegenomes.RAST.CDS.1497 or Aliivibrio_salmonicida_A_NWS_MAG_00012__testmultiplegenomes.RAST.CDS.1985) or (Aliivibrio_salmonicida_A_NWS_MAG_00012__testmultiplegenomes.RAST.CDS.2364 or Aliivibrio_salmonicida_A_NWS_MAG_00012__testmultiplegenomes.RAST.CDS.2821)

100. Lysophospholipase L2 (2-acylglycerophosphoethanolamine, n-C16:0), EC 3.1.1.5
   2-Acyl-sn-glycero-3-phosphoethanolamine (n-C16:0) + H2O -> sn-Glycero-3-phosphoethanolamine + H+ + Hexadecanoate (n-C16:0)  (cytosol)
   Genes: (Aliivibrio_salmonicida_A_NWS_MAG_00012__testmultiplegenomes.RAST.CDS.1497 or Aliivibrio_salmonicida_A_NWS_MAG_00012__testmultiplegenomes.RAST.CDS.1985) or (Aliivibrio_salmonicida_A_NWS_MAG_00012__testmultiplegenomes.RAST.CDS.2364 or Aliivibrio_salmonicida_A_NWS_MAG_00012__testmultiplegenomes.RAST.CDS.2821)

101. Lysophospholipase L2 (2-acylglycerophosphoethanolamine, n-C16:1)
   2-Acyl-sn-glycero-3-phosphoethanolamine (n-C16:1) + H2O -> sn-Glycero-3-phosphoethanolamine + H+ + Hexadecenoate (n-C16:1)  (cytosol)
   Genes: (Aliivibrio_salmonicida_A_NWS_MAG_00012__testmultiplegenomes.RAST.CDS.1497 or Aliivibrio_salmonicida_A_NWS_MAG_00012__testmultiplegenomes.RAST.CDS.1985) or (Aliivibrio_salmonicida_A_NWS_MAG_00012__testmultiplegenomes.RAST.CDS.2821 or Aliivibrio_salmonicida_A_NWS_MAG_00012__testmultiplegenomes.RAST.CDS.2364)

102. Lysophospholipase L2 (2-acylglycerophosphoethanolamine, n-C18:0), EC 3.1.1.5
   2-Acyl-sn-glycero-3-phosphoethanolamine (n-C18:0) + H2O -> sn-Glycero-3-phosphoethanolamine + H+ + octadecanoate (n-C18:0)  (cytosol)
   Genes: (Aliivibrio_salmonicida_A_NWS_MAG_00012__testmultiplegenomes.RAST.CDS.1985 or Aliivibrio_salmonicida_A_NWS_MAG_00012__testmultiplegenomes.RAST.CDS.1497) or (Aliivibrio_salmonicida_A_NWS_MAG_00012__testmultiplegenomes.RAST.CDS.2821 or Aliivibrio_salmonicida_A_NWS_MAG_00012__testmultiplegenomes.RAST.CDS.2364)

103. Lysophospholipase L2 (2-acylglycerophosphoethanolamine, n-C18:1)
   2-Acyl-sn-glycero-3-phosphoethanolamine (n-C18:1) + H2O -> sn-Glycero-3-phosphoethanolamine + H+ + octadecenoate (n-C18:1)  (cytosol)
   Genes: (Aliivibrio_salmonicida_A_NWS_MAG_00012__testmultiplegenomes.RAST.CDS.1497 or Aliivibrio_salmonicida_A_NWS_MAG_00012__testmultiplegenomes.RAST.CDS.1985) or (Aliivibrio_salmonicida_A_NWS_MAG_00012__testmultiplegenomes.RAST.CDS.2821 or Aliivibrio_salmonicida_A_NWS_MAG_00012__testmultiplegenomes.RAST.CDS.2364)

104. Lysophospholipase L2 (2-acylglycerophosphoglycerol, n-C12:0)
   2-Acyl-sn-glycero-3-phosphoglycerol (n-C12:0) + H2O -> laurate + Glycerophosphoglycerol + H+  (cytosol)
   Genes: (Aliivibrio_salmonicida_A_NWS_MAG_00012__testmultiplegenomes.RAST.CDS.1497 or Aliivibrio_salmonicida_A_NWS_MAG_00012__testmultiplegenomes.RAST.CDS.1985) or (Aliivibrio_salmonicida_A_NWS_MAG_00012__testmultiplegenomes.RAST.CDS.2364 or Aliivibrio_salmonicida_A_NWS_MAG_00012__testmultiplegenomes.RAST.CDS.2821)

105. Lysophospholipase L2 (2-acylglycerophosphoglycerol, n-C14:0)
   2-Acyl-sn-glycero-3-phosphoglycerol (n-C14:0) + H2O -> Glycerophosphoglycerol + H+ + tetradecanoate (n-C14:0)  (cytosol)
   Genes: (Aliivibrio_salmonicida_A_NWS_MAG_00012__testmultiplegenomes.RAST.CDS.1497 or Aliivibrio_salmonicida_A_NWS_MAG_00012__testmultiplegenomes.RAST.CDS.1985) or (Aliivibrio_salmonicida_A_NWS_MAG_00012__testmultiplegenomes.RAST.CDS.2821 or Aliivibrio_salmonicida_A_NWS_MAG_00012__testmultiplegenomes.RAST.CDS.2364)

106. Lysophospholipase L2 (2-acylglycerophosphoglycerol, n-C14:1)
   2-Acyl-sn-glycero-3-phosphoglycerol (n-C14:1) + H2O -> Glycerophosphoglycerol + H+ + tetradecenoate (n-C14:1)  (cytosol)
   Genes: (Aliivibrio_salmonicida_A_NWS_MAG_00012__testmultiplegenomes.RAST.CDS.1985 or Aliivibrio_salmonicida_A_NWS_MAG_00012__testmultiplegenomes.RAST.CDS.1497) or (Aliivibrio_salmonicida_A_NWS_MAG_00012__testmultiplegenomes.RAST.CDS.2364 or Aliivibrio_salmonicida_A_NWS_MAG_00012__testmultiplegenomes.RAST.CDS.2821)

107. Lysophospholipase L2 (2-acylglycerophosphoglycerol, n-C16:0)
   2-Acyl-sn-glycero-3-phosphoglycerol (n-C16:0) + H2O -> Glycerophosphoglycerol + H+ + Hexadecanoate (n-C16:0)  (cytosol)
   Genes: (Aliivibrio_salmonicida_A_NWS_MAG_00012__testmultiplegenomes.RAST.CDS.1497 or Aliivibrio_salmonicida_A_NWS_MAG_00012__testmultiplegenomes.RAST.CDS.1985) or (Aliivibrio_salmonicida_A_NWS_MAG_00012__testmultiplegenomes.RAST.CDS.2364 or Aliivibrio_salmonicida_A_NWS_MAG_00012__testmultiplegenomes.RAST.CDS.2821)

108. Lysophospholipase L2 (2-acylglycerophosphoglycerol, n-C16:1)
   2-Acyl-sn-glycero-3-phosphoglycerol (n-C16:1) + H2O -> Glycerophosphoglycerol + H+ + Hexadecenoate (n-C16:1)  (cytosol)
   Genes: (Aliivibrio_salmonicida_A_NWS_MAG_00012__testmultiplegenomes.RAST.CDS.1985 or Aliivibrio_salmonicida_A_NWS_MAG_00012__testmultiplegenomes.RAST.CDS.1497) or (Aliivibrio_salmonicida_A_NWS_MAG_00012__testmultiplegenomes.RAST.CDS.2364 or Aliivibrio_salmonicida_A_NWS_MAG_00012__testmultiplegenomes.RAST.CDS.2821)

109. Lysophospholipase L2 (2-acylglycerophosphoglycerol, n-C18:0)
   2-Acyl-sn-glycero-3-phosphoglycerol (n-C18:0) + H2O -> Glycerophosphoglycerol + H+ + octadecanoate (n-C18:0)  (cytosol)
   Genes: (Aliivibrio_salmonicida_A_NWS_MAG_00012__testmultiplegenomes.RAST.CDS.1497 or Aliivibrio_salmonicida_A_NWS_MAG_00012__testmultiplegenomes.RAST.CDS.1985) or (Aliivibrio_salmonicida_A_NWS_MAG_00012__testmultiplegenomes.RAST.CDS.2821 or Aliivibrio_salmonicida_A_NWS_MAG_00012__testmultiplegenomes.RAST.CDS.2364)

110. Lysophospholipase L2 (2-acylglycerophosphoglycerol, n-C18:1)
   2-Acyl-sn-glycero-3-phosphoglycerol (n-C18:1) + H2O -> Glycerophosphoglycerol + H+ + octadecenoate (n-C18:1)  (cytosol)
   Genes: (Aliivibrio_salmonicida_A_NWS_MAG_00012__testmultiplegenomes.RAST.CDS.1497 or Aliivibrio_salmonicida_A_NWS_MAG_00012__testmultiplegenomes.RAST.CDS.1985) or (Aliivibrio_salmonicida_A_NWS_MAG_00012__testmultiplegenomes.RAST.CDS.2821 or Aliivibrio_salmonicida_A_NWS_MAG_00012__testmultiplegenomes.RAST.CDS.2364)

111. Malonyl-ACP synthase
   Acetoacetyl-ACP + CO2 + CoA -> Acetyl-CoA + H+ + Malonyl-[acyl-carrier protein]  (cytosol)
   Genes: Aliivibrio_salmonicida_A_NWS_MAG_00012__testmultiplegenomes.RAST.CDS.611

112. Phosphatidylserine decarboxylase (n-C12:0), EC 4.1.1.65
   H+ + phosphatidylserine (didodecanoyl, n-C12:0) -> CO2 + phosphatidylethanolamine (didodecanoyl, n-C12:0)  (cytosol)
   Genes: Aliivibrio_salmonicida_A_NWS_MAG_00012__testmultiplegenomes.RAST.CDS.2609 or Aliivibrio_salmonicida_A_NWS_MAG_00012__testmultiplegenomes.RAST.CDS.2677

113. Phosphatidylserine decarboxylase (n-C14:0)
   H+ + phosphatidylserine (ditetradecanoyl, n-C14:0) -> CO2 + phosphatidylethanolamine (ditetradecanoyl, n-C14:0)  (cytosol)
   Genes: Aliivibrio_salmonicida_A_NWS_MAG_00012__testmultiplegenomes.RAST.CDS.2609 or Aliivibrio_salmonicida_A_NWS_MAG_00012__testmultiplegenomes.RAST.CDS.2677

114. Phosphatidylserine decarboxylase (n-C14:1)
   H+ + phosphatidylserine (ditetradec-7-enoyl, n-C14:1) -> CO2 + phosphatidylethanolamine (ditetradec-7-enoyl, n-C14:1)  (cytosol)
   Genes: Aliivibrio_salmonicida_A_NWS_MAG_00012__testmultiplegenomes.RAST.CDS.2609 or Aliivibrio_salmonicida_A_NWS_MAG_00012__testmultiplegenomes.RAST.CDS.2677

115. Phosphatidylserine decarboxylase (n-C16:0), EC 4.1.1.65
   H+ + phosphatidylserine (dihexadecanoyl, n-C16:0) -> CO2 + phosphatidylethanolamine (dihexadecanoyl, n-C16:0)  (cytosol)
   Genes: Aliivibrio_salmonicida_A_NWS_MAG_00012__testmultiplegenomes.RAST.CDS.2677 or Aliivibrio_salmonicida_A_NWS_MAG_00012__testmultiplegenomes.RAST.CDS.2609

116. Phosphatidylserine decarboxylase (n-C16:1), EC 4.1.1.65
   H+ + phosphatidylserine (dihexadec-9-enoyl, n-C16:1) -> CO2 + phosphatidylethanolamine (dihexadec-9enoyl, n-C16:1)  (cytosol)
   Genes: Aliivibrio_salmonicida_A_NWS_MAG_00012__testmultiplegenomes.RAST.CDS.2677 or Aliivibrio_salmonicida_A_NWS_MAG_00012__testmultiplegenomes.RAST.CDS.2609

117. Phosphatidylserine decarboxylase (n-C18:1), EC 4.1.1.65
   H+ + phosphatidylserine (dioctadec-11-enoyl, n-C18:1) -> CO2 + phosphatidylethanolamine (dioctadec-11-enoyl, n-C18:1)  (cytosol)
   Genes: Aliivibrio_salmonicida_A_NWS_MAG_00012__testmultiplegenomes.RAST.CDS.2677 or Aliivibrio_salmonicida_A_NWS_MAG_00012__testmultiplegenomes.RAST.CDS.2609

118. anteisopentadecanoyl-phosphatidylserine decarboxylase
   H+ + Phosphatidylserine (12-methyl-tetradecanoyl, anteiso-C15) -> CO2 + Phosphatidylethanolamine (12-methyl-tetradecanoyl, anteiso-C15)  (cytosol)
   Genes: Aliivibrio_salmonicida_A_NWS_MAG_00012__testmultiplegenomes.RAST.CDS.2609 or Aliivibrio_salmonicida_A_NWS_MAG_00012__testmultiplegenomes.RAST.CDS.2677

119. anteisoheptadecanoyl-phosphatidylserine decarboxylase
   H+ + Phosphatidylserine (14-methyl-hexadecanoyl, anteiso-C17) -> CO2 + Phosphatidylethanolamine (14-methyl-hexadecanoyl, anteiso-C17)  (cytosol)
   Genes: Aliivibrio_salmonicida_A_NWS_MAG_00012__testmultiplegenomes.RAST.CDS.2609 or Aliivibrio_salmonicida_A_NWS_MAG_00012__testmultiplegenomes.RAST.CDS.2677

120. isotetradecanoyl-phosphatidylserine decarboxylase
   H+ + Phosphatidylserine (12-methyl-tridecanoyl, iso-C14) -> CO2 + Phosphatidylethanolamine (12-methyl-tridecanoyl, iso-C14)  (cytosol)
   Genes: Aliivibrio_salmonicida_A_NWS_MAG_00012__testmultiplegenomes.RAST.CDS.2609 or Aliivibrio_salmonicida_A_NWS_MAG_00012__testmultiplegenomes.RAST.CDS.2677

121. isopentadecanoyl-phosphatidylserine decarboxylase
   H+ + Phosphatidylserine (13-methyl-tetradecanoyl, iso-C15) -> CO2 + Phosphatidylethanolamine (13-methyl-tetradecanoyl, iso-C15)  (cytosol)
   Genes: Aliivibrio_salmonicida_A_NWS_MAG_00012__testmultiplegenomes.RAST.CDS.2609 or Aliivibrio_salmonicida_A_NWS_MAG_00012__testmultiplegenomes.RAST.CDS.2677

122. isohexadecanoyl-phosphatidylserine decarboxylase
   H+ + Phosphatidylserine (14-methyl-pentadecanoyl, iso-C16) -> CO2 + Phosphatidylethanolamine (14-methyl-pentadecanoyl, iso-C16)  (cytosol)
   Genes: Aliivibrio_salmonicida_A_NWS_MAG_00012__testmultiplegenomes.RAST.CDS.2677 or Aliivibrio_salmonicida_A_NWS_MAG_00012__testmultiplegenomes.RAST.CDS.2609

123. isoheptadecanoyl-phosphatidylserine decarboxylase
   H+ + Phosphatidylserine (15-methyl-hexadecanoyl, iso-C17) -> CO2 + Phosphatidylethanolamine (15-methyl-hexadecanoyl, iso-C17)  (cytosol)
   Genes: Aliivibrio_salmonicida_A_NWS_MAG_00012__testmultiplegenomes.RAST.CDS.2677 or Aliivibrio_salmonicida_A_NWS_MAG_00012__testmultiplegenomes.RAST.CDS.2609